CC (cumbof/muODE): pyruvate fermentation to butanol I
Organism: an organism or community that the file does not name
53 reactions and 15 genes.

1. Ethanol:NADP+ oxidoreductase, EC 1.1.1.2
   NADP + Ethanol ⇌ H+ + NADPH + Acetaldehyde  (cytosol)
   Genes: CP102277_1_1057 or CP102277_1_1377 or CP102277_1_2058 or CP102277_1_2149 or CP102277_1_2220 or CP102277_1_2227 or CP102277_1_2736 or CP102277_1_2831

2. Succinyl-CoA:acetyl-CoA C-acyltransferase, EC 2.3.1.16, 2.3.1.9
   CoA + 3-Oxoadipyl-CoA → Acetyl-CoA + Succinyl-CoA  (cytosol)
   Genes: CP102277_1_854 or CP102277_1_857

3. Acetyl-CoA:acetyl-CoA C-acetyltransferase, EC 2.3.1.16, 2.3.1.9
   2 Acetyl-CoA ⇌ CoA + Acetoacetyl-CoA  (cytosol)
   Genes: CP102277_1_854 or CP102277_1_857

4. (S)-3-Hydroxybutanoyl-CoA:NAD+ oxidoreductase, EC 1.1.1.35
   NAD + (S)-3-Hydroxybutyryl-CoA ⇌ H+ + NADH + Acetoacetyl-CoA  (cytosol)
   Genes: CP102277_1_859

5. acetyl-CoA:propanoyl-CoA 2-C-acetyltransferase, EC 2.3.1.16, 2.3.1.9
   Acetyl-CoA + Propionyl-CoA ⇌ CoA + 2-Methylacetoacetyl-CoA  (cytosol)
   Genes: CP102277_1_854 or CP102277_1_857

6. butanoyl-CoA:acetyl-CoA C-butanoyltransferase, EC 2.3.1.16, 2.3.1.9
   Acetyl-CoA + Butyryl-CoA ⇌ CoA + 3-Oxohexanoyl-CoA  (cytosol)
   Genes: CP102277_1_854 or CP102277_1_857

7. (S)-Hydroxyhexanoyl-CoA:NAD+ oxidoreductase, EC 1.1.1.35
   NAD + (S)-Hydroxyhexanoyl-CoA ⇌ H+ + NADH + 3-Oxohexanoyl-CoA  (cytosol)
   Genes: CP102277_1_859

8. Octanoyl-CoA:acetyl-CoA C-acyltransferase, EC 2.3.1.16, 2.3.1.9
   Acetyl-CoA + Octanoyl-CoA ⇌ CoA + 3-Oxodecanoyl-CoA  (cytosol)
   Genes: CP102277_1_854 or CP102277_1_857

9. (S)-Hydroxydecanoyl-CoA:NAD+ oxidoreductase, EC 1.1.1.35
   NAD + (S)-Hydroxydecanoyl-CoA ⇌ H+ + NADH + 3-Oxodecanoyl-CoA  (cytosol)
   Genes: CP102277_1_859

10. myristoyl-CoA:acetylCoA C-myristoyltransferase, EC 2.3.1.16, 2.3.1.9
   Acetyl-CoA + Myristoyl-CoA ⇌ CoA + 3-Oxopalmitoyl-CoA  (cytosol)
   Genes: CP102277_1_854 or CP102277_1_857

11. (S)-3-Hydroxyhexadecanoyl-CoA:NAD+ oxidoreductase, EC 1.1.1.35
   NAD + (S)-3-Hydroxyhexadecanoyl-CoA ⇌ H+ + NADH + 3-Oxopalmitoyl-CoA  (cytosol)
   Genes: CP102277_1_859

12. Decanoyl-CoA:acetyl-CoA C-acyltransferase, EC 2.3.1.16, 2.3.1.9
   Acetyl-CoA + Decanoyl-CoA ⇌ CoA + 3-Oxododecanoyl-CoA  (cytosol)
   Genes: CP102277_1_854 or CP102277_1_857

13. (S)-3-Hydroxydodecanoyl-CoA:NAD+ oxidoreductase, EC 1.1.1.35
   NAD + (S)-3-Hydroxydodecanoyl-CoA ⇌ H+ + NADH + 3-Oxododecanoyl-CoA  (cytosol)
   Genes: CP102277_1_859

14. Hexanoyl-CoA:acetyl-CoA C-acyltransferase, EC 2.3.1.16, 2.3.1.9
   Acetyl-CoA + Hexanoyl-CoA ⇌ CoA + 3-Oxooctanoyl-CoA  (cytosol)
   Genes: CP102277_1_854 or CP102277_1_857

15. (S)-Hydroxyoctanoyl-CoA:NAD+ oxidoreductase, EC 1.1.1.35
   NAD + (S)-Hydroxyoctanoyl-CoA ⇌ H+ + NADH + 3-Oxooctanoyl-CoA  (cytosol)
   Genes: CP102277_1_859

16. rxn03796, EC 2.3.1.16, 2.3.1.9
   CoA + Benzoyl acetyl-CoA ⇌ H+ + Acetyl-CoA + Benzoyl-CoA  (cytosol)
   Genes: CP102277_1_854 or CP102277_1_857

17. Acyl-CoA:acetyl-CoA C-acyltransferase, EC 2.3.1.16, 2.3.1.9
   Acetyl-CoA + Acyl-CoA ⇌ CoA + 3-Oxoacyl-CoA  (cytosol)
   Genes: CP102277_1_854 or CP102277_1_857

18. (3S)-3-Hydroxyacyl-CoA:NAD+ oxidoreductase, EC 1.1.1.35
   NAD + (S)-3-Hydroxyacyl-CoA ⇌ H+ + NADH + 3-Oxoacyl-CoA  (cytosol)
   Genes: CP102277_1_859

19. pyruvate ferredoxin oxidoreductase, EC 1.2.7.1
   H+ + CO2 + Acetyl-CoA + 2 Reducedferredoxin ⇌ Pyruvate + CoA + 2 Oxidizedferredoxin  (cytosol)

20. PDH2, EC 1.2.7.1
   2 H+ + Pyruvate + FMN + CoA → CO2 + Acetyl-CoA + FMNH2  (cytosol)

21. Lauroyl-CoA:acetyl-CoA C-acyltransferase, EC 2.3.1.16, 2.3.1.9
   Acetyl-CoA + Lauroyl-CoA ⇌ CoA + 3-Oxotetradecanoyl-CoA  (cytosol)
   Genes: CP102277_1_854 or CP102277_1_857

22. (S)-3-Hydroxytetradecanoyl-CoA:NAD+ oxidoreductase, EC 1.1.1.35
   H+ + NADH + 3-Oxotetradecanoyl-CoA → NAD + (S)-3-Hydroxytetradecanoyl-CoA  (cytosol)
   Genes: CP102277_1_859

23. rxn07681, EC 2.3.1.16, 2.3.1.9
   Acetyl-CoA + OPC6-CoA ⇌ CoA + 3-Oxo-OPC8-CoA  (cytosol)
   Genes: CP102277_1_854 or CP102277_1_857

24. rxn07680, EC 1.1.1.35
   NAD + 3-Hydroxy-OPC8-CoA ⇌ H+ + NADH + 3-Oxo-OPC8-CoA  (cytosol)
   Genes: CP102277_1_859

25. rxn07685, EC 2.3.1.16, 2.3.1.9
   Acetyl-CoA + OPC4-CoA ⇌ CoA + 3-Oxo-OPC6-CoA  (cytosol)
   Genes: CP102277_1_854 or CP102277_1_857

26. rxn07684, EC 1.1.1.35
   NAD + 3-Hydroxy-OPC6-CoA ⇌ H+ + NADH + 3-Oxo-OPC6-CoA  (cytosol)
   Genes: CP102277_1_859

27. rxn07689, EC 2.3.1.16, 2.3.1.9
   Acetyl-CoA + (+)-7-Isojasmonic acid CoA ⇌ CoA + 3-Oxo-OPC4-CoA  (cytosol)
   Genes: CP102277_1_854 or CP102277_1_857

28. rxn07688, EC 1.1.1.35
   NAD + 3-Hydroxy-OPC4-CoA ⇌ H+ + NADH + 3-Oxo-OPC4-CoA  (cytosol)
   Genes: CP102277_1_859

29. rxn07727, EC 2.3.1.16, 2.3.1.9
   Acetyl-CoA + (4Z,7Z,10Z,13Z,16Z,19Z)-Docosahexaenoyl-CoA ⇌ CoA + (6Z,9Z,12Z,15Z,18Z,21Z)-3-Oxotetracosahexa-6,9,12,15,18,21-enoyl-CoA  (cytosol)
   Genes: CP102277_1_854 or CP102277_1_857

30. rxn07743, EC 2.3.1.16, 2.3.1.9
   Acetyl-CoA + (4Z,7Z,10Z,13Z,16Z)-Docosapentaenoyl-CoA ⇌ CoA + (6Z,9Z,12Z,15Z,18Z)-3-Oxotetracosapenta-6,9,12,15,18-enoyl-CoA  (cytosol)
   Genes: CP102277_1_854 or CP102277_1_857

31. 7-methyl-3-oxo-6-octenoyl-CoA:acetyl-CoA C-acyltransferase, EC 2.3.1.16, 2.3.1.9
   CoA + 7-Methyl-3-oxo-6-octenoyl-CoA ⇌ Acetyl-CoA + 5-Methylhex-4-enoyl-CoA  (cytosol)
   Genes: CP102277_1_854 or CP102277_1_857

32. 3-methylcrotonyl-CoA:acetyl-CoA C-acyltransferase, EC 2.3.1.16, 2.3.1.9
   CoA + 5-Methyl-3-oxo-4-hexenoyl-CoA ⇌ H+ + Acetyl-CoA + Dimethylacryloyl-CoA  (cytosol)
   Genes: CP102277_1_854 or CP102277_1_857

33. 2-oxobutanoate:ferredoxin 2-oxidoreductase (CoA-propionylating), EC 1.2.7.1
   CoA + 2-Oxobutyrate + 2 Oxidizedferredoxin → H+ + CO2 + Propionyl-CoA + 2 Reducedferredoxin  (cytosol)

34. Butyryl-CoA dehydrogenase (Etf complex), EC 1.3.1.109
   2 NADH + Crotonyl-CoA + 2 Oxidizedferredoxin → 2 NAD + Butyryl-CoA + 2 Reducedferredoxin  (cytosol)
   Genes: CP102277_1_861 or CP102277_1_862

35. Glycerol:NADP+ oxidoreductase, EC 1.1.1.2
   NADP + Glycerol ⇌ H+ + NADPH + D-Glyceraldehyde  (cytosol)
   Genes: CP102277_1_1057 or CP102277_1_1377 or CP102277_1_2033 or CP102277_1_2058 or CP102277_1_2149 or CP102277_1_2220 or CP102277_1_2227 or CP102277_1_2736 or CP102277_1_2831

36. (R)-Mevalonate:NADP+ oxidoreductase, EC 1.1.1.2
   NADPH + Mevaldate → NADP + Mevalonic acid  (cytosol)
   Genes: CP102277_1_1057 or CP102277_1_1377 or CP102277_1_2058 or CP102277_1_2149 or CP102277_1_2220 or CP102277_1_2227 or CP102277_1_2736 or CP102277_1_2831

37. indole-3-ethanol:NADP+ oxidoreductase, EC 1.1.1.2
   NADP + Tryptophol ⇌ H+ + NADPH + Indoleacetaldehyde  (cytosol)
   Genes: CP102277_1_1057 or CP102277_1_1377 or CP102277_1_2058 or CP102277_1_2149 or CP102277_1_2220 or CP102277_1_2227 or CP102277_1_2736 or CP102277_1_2831

38. (S)-3-Hydroxybutanoyl-CoA hydro-lyase, EC 4.2.1.150
   (S)-3-Hydroxybutyryl-CoA ⇌ H2O + Crotonyl-CoA  (cytosol)
   Genes: CP102277_1_858

39. (3R)-3-Hydroxybutanoyl-CoA hydro-lyase, EC 4.2.1.150
   (R)-3-Hydroxybutanoyl-CoA ⇌ H2O + Crotonyl-CoA  (cytosol)
   Genes: CP102277_1_858

40. rxn03874, EC 4.2.1.150
   H2O + H+ + Crotonyl-CoA ⇌ 3-Hydroxybutanoyl-CoA  (cytosol)
   Genes: CP102277_1_858

41. rxn02527, EC 1.1.1.-
   H+ + NADH + Butanal ⇌ NAD + n-Butanol  (cytosol)
   Genes: CP102277_1_1057 or CP102277_1_1377 or CP102277_1_2058 or CP102277_1_2149 or CP102277_1_2227 or CP102277_1_2736 or CP102277_1_2831

42. rxn02528, EC 1.1.1.2
   H+ + NADPH + Butanal ⇌ NADP + n-Butanol  (cytosol)
   Genes: CP102277_1_1057 or CP102277_1_1377 or CP102277_1_2058 or CP102277_1_2149 or CP102277_1_2220 or CP102277_1_2227 or CP102277_1_2736 or CP102277_1_2831

43. 3alpha,7alpha,24-trihydroxy-5beta-cholestanoyl-CoA:NAD+ oxidoreductase, EC 1.1.1.35
   NAD + 3alpha,7alpha,24-Trihydroxy-5beta-cholestanoyl-CoA ⇌ H+ + NADH + 3alpha,7alpha-Dihydroxy-5beta-24-oxocholestanoyl-CoA  (cytosol)
   Genes: CP102277_1_859

44. acetyl-CoA C-acyltransferase, putative / 3-ketoacyl-CoA thiolase, putative, EC 2.3.1.16, 2.3.1.9
   CoA + 3alpha,7alpha-Dihydroxy-5beta-24-oxocholestanoyl-CoA → Propionyl-CoA + Chenodeoxyglycocholoyl-CoA  (cytosol)
   Genes: CP102277_1_854 or CP102277_1_857

45. 3alpha,7alpha,12alpha,24-tetrahydroxy-5beta-cholestanoyl-CoA:NAD+ oxidoreductase, EC 1.1.1.35
   NAD + 3alpha,7alpha,12alpha,24-Tetrahydroxy-5beta-cholestanoyl-CoA ⇌ H+ + NADH + 3alpha,7alpha,12alpha-Trihydroxy-5beta-24-oxocholestanoyl-CoA  (cytosol)
   Genes: CP102277_1_859

46. 3alpha,7alpha,12alpha,24-tetrahydroxy-5beta-cholestanoyl-CoA:NAD+ oxidoreductase, EC 1.1.1.35
   NAD + (24R,25R)-3alpha,7alpha,12alpha,24-Tetrahydroxy-5beta-cholestan-26- oyl-CoA ⇌ H+ + NADH + 3alpha,7alpha,12alpha-Trihydroxy-5beta-24-oxocholestanoyl-CoA  (cytosol)
   Genes: CP102277_1_859

47. 6-Hydroxyhexanoate:NADP+ oxidoreductase, EC 1.1.1.2
   NADP + 6-Hydroxyhexanoate ⇌ H+ + NADPH + 6-Oxohexanoate  (cytosol)
   Genes: CP102277_1_1057 or CP102277_1_1377 or CP102277_1_2058 or CP102277_1_2149 or CP102277_1_2220 or CP102277_1_2227 or CP102277_1_2736 or CP102277_1_2831

48. (3S)-3-Hydroxyacyl-CoA:NAD+ oxidoreductase, EC 1.1.1.35
   NAD + (Hydroxymethylphenyl)succinyl-CoA ⇌ H+ + NADH + Benzoylsuccinyl-CoA  (cytosol)
   Genes: CP102277_1_859

49. (S)-3-hydroxyacyl-CoA:NAD+ oxidoreductase, EC 1.1.1.35
   H+ + NADH + 3-Oxoadipyl-CoA → NAD + (3S)-3-Hydroxyadipyl-CoA  (cytosol)
   Genes: CP102277_1_859

50. 3-hydroxy-5-methylhex-4-enoyl-CoA:NAD+ oxidoreductase, EC 1.1.1.35
   NAD + 3-Hydroxy-5-methylhex-4-enoyl-CoA ⇌ H+ + NADH + 5-Methyl-3-oxo-4-hexenoyl-CoA  (cytosol)
   Genes: CP102277_1_859

51. 3-hydroxyacyl-CoA dehydrogenase (3-oxooctadecanoyl-CoA), EC 1.1.1.35
   NAD + (S)-3-Hydroxyoctadecanoyl-CoA → H+ + NADH + 3-Oxostearoyl-CoA  (cytosol)
   Genes: CP102277_1_859

52. 3-ketoacyl-CoA thiolase, EC 2.3.1.16, 2.3.1.9
   CoA + 3-Oxostearoyl-CoA → H+ + Acetyl-CoA + Palmitoyl-CoA  (cytosol)
   Genes: CP102277_1_854 or CP102277_1_857

53. 3-Hydroxy-2-methylpropanoate:NAD+ oxidoreductase, EC 1.1.1.35
   NAD + (2R)-3-hydroxy-2-methylpropanoate ⇌ H+ + NADH + (2S)-2-methyl-3-oxopropanoate  (cytosol)
   Genes: CP102277_1_859